# Styrene degradation - Pseudomonas putida GB-1
KEGG pathway ppg00643
Organism: Pseudomonas putida GB-1 (Prokaryotes > Bacteria > other Gammaproteobacteria > Pseudomonas)
The steps and any description are KEGG's general ones. This genome's genes are matched to them by orthology.
Class: Metabolism > Xenobiotics biodegradation and metabolism

Reactions
* Homogentisate => 4-Maleylacetoacetate. Homogentisate + Oxygen <=> 4-Maleylacetoacetate (R02519, EC 1.13.11.5). Catalysed by homogentisate 1,2-dioxygenase: PputGB1_4605.
* 4-Maleylacetoacetate <=> 4-Fumarylacetoacetate (R03181, EC 5.2.1.2). Catalysed by maleylacetoacetate isomerase: PputGB1_4603.
* 4-Fumarylacetoacetate => Fumarate + Acetoacetate. Acetoacetate + Fumarate <=> 4-Fumarylacetoacetate + H2O (R01364, EC 3.7.1.2). Catalysed by fumarylacetoacetase: PputGB1_4604.
* Acrylamide => Acrylic acid. Acrylic acid + Ammonia <=> Acrylamide + H2O (R05551, EC 3.5.1.4). Catalysed by amidase: PputGB1_2840, PputGB1_2751, PputGB1_2215.
* Phenylacetaldehyde => Phenylacetic acid. Phenylacetaldehyde + NAD+ + H2O <=> Phenylacetic acid + NADH + H+ (R02536, EC 1.2.1.39). Catalysed by phenylacetaldehyde dehydrogenase: PputGB1_3513, PputGB1_2225, PputGB1_2474, PputGB1_3102.
* 2-Phenylacetamide => Phenylacetic acid. 2-Phenylacetamide + H2O <=> Phenylacetic acid + Ammonia (R02540, EC 3.5.1.4). Catalysed by amidase: PputGB1_2840, PputGB1_2751, PputGB1_2215.
